Path2Models BMID000000140465: Benzoxazinoid biosynthesis
Organism: Aggregatibacter aphrophilus (strain NJ8700)
1 reaction and 3 genes.
The model assigns no subsystems; reactions are grouped by the KEGG pathway of their KEGG reaction, so a group may be only a fragment of its pathway. Arrows are two-way because the pipeline did not curate directions.

- indole + D-glyceraldehyde 3-phosphate ⇌ (1S,2R)-1-C-(indol-3-yl)glycerol 3-phosphate(2-) in the intracellular. (1S,2R)-1-C-(indol-3-yl)glycerol 3-phosphate D-glyceraldehyde-3-phosphate-lyase (EC 4.1.2.8, 4.2.1.20), encoded by NT05HA_0826 or MetaCyc_GHVL_805_MONOMER or MetaCyc_GHVL_806_MONOMER.

Genes: NT05HA_0826, MetaCyc_GHVL_805_MONOMER, MetaCyc_GHVL_806_MONOMER